Lactobacillus plantarum WJL (Tjmoutinho/Lactobacillus): Sphingolipid metabolism
Organism: Lactiplantibacillus plantarum WJL
5 reactions and 4 genes.
The model file names no subsystems; reactions are grouped by the subsystem or pathway that their identifiers have in BiGG, VMH, KEGG or MetaCyc, so a group may be only a fragment of its pathway.

- H2O + LacCer <=> Galactose + Glucocerebroside in the cytosol. beta-D-Galactosyl-1,4-beta-D-glucosylceramide galactohydrolase (EC 3.2.1.23), encoded by 1350466_._3_._peg_._1705.
- H2O + LacCer <=> beta D-Galactose + Glucocerebroside in the cytosol. beta-D-Galactosyl-1,4-beta-D-glucosylceramide galactohydrolase (EC 3.2.1.23), encoded by 1350466_._3_._peg_._1705.
- H2O + Sphingomyelin <=> H+ + Ceramide + Phosphocholine in the cytosol. Sphingomyelin cholinephosphohydrolase (EC 3.1.4.12), encoded by 1350466_._3_._peg_._2944.
- Neu5Ac + Cerebroside <=> H2O + GM4 in the cytosol. Acylneuraminyl hydrolase (EC 3.2.1.18), encoded by 1350466_._3_._peg_._2010.
- CDPcholine + Sphingoid <=> CMP + H+ + Sphingosyl-phosphocholine in the cytosol. CDPcholine:sphingosine cholinephosphotransferase (EC 2.7.8.10), encoded by 1350466_._3_._peg_._2286.